Ascorbate and aldarate metabolism in Sinorhizobium meliloti 1021
Subsystem of Sinorhizobium_meliloti_1021_SEED_model (Unsaif/metabolic_modelling_advancements), a genome-scale metabolic model of Sinorhizobium meliloti 1021. It holds 5 reactions and 2 genes.
The model file names no subsystems; reactions are grouped by the subsystem or pathway that their identifiers have in BiGG, VMH, KEGG or MetaCyc, so a group may be only a fragment of its pathway.

reaction | equation | compartment | EC | gene rule | PMID
5-Dehydro-4-deoxy-D-glucarate hydro-lyase (decarboxylating) | H + 5 Dehydro 4 deoxy D glucarate => 2 5 Dioxopentanoate + H2O + CO2 | cytosol | 4.2.1.41 | sma1440 | -
2-Dehydro-3-deoxy-L-arabinonate hydro-lyase | 2-Dehydro-3-deoxy-L-pentonate <=> H2O + 2 5 Dioxopentanoate | cytosol | 1.1.1.376 | unknown gene | -
L-Arabinose:NAD+ 1-oxidoreductase | NAD + L Arabinose <=> NADH + H + L-Arabinono-1,4-lactone | cytosol | 1.1.1.376 | unknown gene | -
L-Arabinono-1,4-lactone lactonohydrolase | H2O + L-Arabinono-1,4-lactone <=> H + L-Arabinonate | cytosol | 3.1.1.15 | unknown gene | -
L-Arabinonate hydro-lyase | L-Arabinonate => H2O + 2-Dehydro-3-deoxy-L-pentonate | cytosol | 4.2.1.25 | smb20890 | -